Valine, leucine and isoleucine biosynthesis in Clostridiales bacterium S5-A14a (metagenomic species pangenome msp_1259c)
Subsystem of Gut microbiome atlas model msp_1259c, a genome-scale metabolic model of Clostridiales bacterium S5-A14a (metagenomic species pangenome msp_1259c). It holds 5 reactions.
The model file names no subsystems; reactions are grouped by the subsystem or pathway that their identifiers have in BiGG, VMH, KEGG or MetaCyc, so a group may be only a fragment of its pathway.

- H2O + Acetyl-CoA + 3-Methyl-2-oxobutanoate => CoA + H+ + 2-Isopropylmalate in the cytosol. 3-Carboxy-3-hydroxy-4-methylpentanoate 3-methyl-2-oxobutanoate-lyase (EC 2.3.3.13, 4.1.3.12), no gene assigned.
- 2-Isopropylmalate <=> H2O + 2-Isopropylmaleate in the cytosol. 2-Isopropylmalate hydro-lyase (EC 4.2.1.33), no gene assigned.
- 3-Isopropylmalate <=> H2O + 2-Isopropylmaleate in the cytosol. 3-Isopropylmalate hydro-lyase (EC 4.2.1.33), no gene assigned.
- D-Citramalate <=> H2O + Citraconate in the cytosol. (R)-2-Methylmalate hydro-lyase (EC 4.2.1.35), no gene assigned.
- H2O + Citraconate <=> D-erythro-3-Methylmalate in the cytosol. rxn02751, no gene assigned.